Ascorbate and aldarate metabolism in Escherichia coli O104 H4 str 2011C 3493
Subsystem of AGORA2 Escherichia coli O104 H4 str 2011C 3493, a genome-scale metabolic model of Escherichia coli O104 H4 str 2011C 3493, version 2.01. It holds 7 reactions and 8 genes.

1. 2-Dehydro-3-deoxy-L-arabinonate hydro-lyase (2DDPENTHL), EC 4.2.1.43
   2-Dehydro-3-deoxy-L-pentonate => 2,5-Dioxopentanoate + H2O  (cytosol)
   Genes: O3K_09160 or YP_006778535.1
   MetaNetX MNXR7131

2. L-ascorbate 6-phosphate lactonase (ASCBPL), EC 3.1.1.-
   L-ascorbate-6-phosphate + H2O => 3-keto-L-gulonate-6-phosphate + H+  (cytosol)
   Genes: O3K_22680
   MetaNetX MNXR68413

3. galactarate dehydratase (GALCTD), EC 4.2.1.42
   D-Galactarate => 5-Dehydro-4-deoxy-D-glucarate + H2O  (cytosol)
   Genes: O3K_03305 or (O3K_24925 or YP_006781631.1)
   MetaNetX MNXR2498

4. 5-dehydro-4-deoxyglucarate aldolase (GLCRAL), EC 4.1.2.20
   5-Dehydro-4-deoxy-D-glucarate => 2-Hydroxy-3-oxopropanoate + Pyruvate  (cytosol)
   Genes: O3K_03315
   MetaNetX MNXR2674

5. 2-dehydro-3-deoxyglucarate aldolase (EC 4.1.2.20) (2DH3DGLCA)
   2-Hydroxy-3-oxopropanoate + Pyruvate <=> 2-Dehydro-3-deoxy-D-glucarate  (cytosol)
   Genes: O3K_03315
   MetaNetX MNXR6097

6. glucarate dehydratase (GLCRD), EC 4.2.1.40
   D-glucarate(2-) => 5-Dehydro-4-deoxy-D-glucarate + H2O  (cytosol)
   Genes: O3K_05575
   MetaNetX MNXR2675

7. D-glucarate hydro-lyase (GLCRHL), EC 4.2.1.40
   D-glucarate(2-) => 2-Dehydro-3-deoxy-D-glucarate + H2O  (cytosol)
   Genes: O3K_05575
   MetaNetX MNXR17798

Genes: O3K_09160, YP_006778535.1, O3K_03315, O3K_22680, O3K_03305, O3K_24925, YP_006781631.1, O3K_05575